Hyphomicrobium-nitrativorans (paromita98/RECONSTRUCTION-OF-GENOME-SCALE-METABOLIC-MODEL): putrescine degradation III
Organism: Hyphomicrobium nitrativorans
41 reactions and 7 genes.

reaction | equation | compartment | EC | gene rule | PMID
rxn00196_c0: 2,5-dioxopentanoate:NADP+ 5-oxidoreductase | H2O + NADP + 2,5-Dioxopentanoate <=> 2 H+ + 2-Oxoglutarate + NADPH | cytosol | 1.2.1.3, 1.1.1.70 | NC_022997_1_1481187_1479733 or NC_022997_1_2173854_2172439 or NC_022997_1_2432371_2430950 or NC_022997_1_2652127_2653641 | -
rxn00506_c0: Acetaldehyde:NAD+ oxidoreductase | H2O + NAD + Acetaldehyde => 2 H+ + NADH + Acetate | cytosol | 1.2.1.3, 1.1.1.70 | NC_022997_1_1481145_1479736 or NC_022997_1_2173845_2172439 or NC_022997_1_2432371_2430950 or NC_022997_1_2652127_2653641 | -
rxn00653_c0: 3-aminopropanal:NAD+ oxidoreductase | 2 H+ + NADH + beta-Alanine <=> H2O + NAD + 3-Aminopropanal | cytosol | 1.2.1.3, 1.1.1.70 | NC_022997_1_1481145_1479736 or NC_022997_1_2173845_2172439 or NC_022997_1_2432371_2430950 or NC_022997_1_2652127_2653641 | -
rxn01286_c0: D-Glyceraldehyde:NAD+ oxidoreductase | H2O + NAD + D-Glyceraldehyde => 2 H+ + NADH + Glycerate | cytosol | 1.2.1.3, 1.1.1.70 | NC_022997_1_1481145_1479736 or NC_022997_1_2173845_2172439 or NC_022997_1_2432371_2430950 or NC_022997_1_2652127_2653641 | -
rxn01459_c0: 4-Aminobutyraldehyde:NAD+ oxidoreductase | H2O + NADP + 4-Aminobutanal => 2 H+ + NADPH + GABA | cytosol | 1.2.1.3, 1.1.1.70 | NC_022997_1_1481145_1479736 or NC_022997_1_2173845_2172439 or NC_022997_1_2432371_2430950 or NC_022997_1_2652127_2653641 | -
rxn01564_c0: Tryptamine:oxygen oxidoreductase(deaminating)(flavin-containing) | H2O + O2 + Tryptamine => H2O2 + NH3 + Indoleacetaldehyde | cytosol | 1.4.3.4, 1.4.3.9 | - | -
rxn01937_c0: Indole-3-acetaldehyde:NAD+ oxidoreductase | H2O + NAD + Indoleacetaldehyde <=> 2 H+ + NADH + Indoleacetate | cytosol | 1.2.1.3, 1.1.1.70 | NC_022997_1_1481145_1479736 or NC_022997_1_2173845_2172439 or NC_022997_1_2432371_2430950 or NC_022997_1_2652127_2653641 | -
rxn01715_c0: Tyramine:oxygen oxidoreductase(deaminating)(flavin-containing) | H2O + O2 + Tyramine => H2O2 + NH3 + 4-Hydroxyphenylacetaldehyde | cytosol | 1.4.3.4, 1.4.3.9 | - | -
rxn01833_c0: Aminoacetone:oxygen oxidoreductase(deaminating)(flavin-containing) | H2O + O2 + Aminoacetone => H2O2 + NH3 + 2-Oxopropanal | cytosol | 1.4.3.4, 1.4.3.9 | - | -
rxn01836_c0: 4-[(1R)-2-Amino-1-hydroxyethyl]-1,2-benzenediol:oxygen oxidoreductase(deaminating)(flavin-containing) | H2O + O2 + Arterenol => H2O2 + NH3 + 3,4-Dihydroxymandelaldehyde | cytosol | 1.4.3.4, 1.4.3.9 | - | -
rxn03335_c0: 3,4-Dihydroxymandelaldehyde:NAD+ oxidoreductase | H2O + NAD + 3,4-Dihydroxymandelaldehyde <=> 2 H+ + NADH + Dihydroxymandelic acid | cytosol | 1.2.1.3, 1.1.1.70 | NC_022997_1_1481145_1479736 or NC_022997_1_2173845_2172439 or NC_022997_1_2432371_2430950 or NC_022997_1_2652127_2653641 | -
rxn01851_c0: 4-aminobutanal:NAD+ 1-oxidoreductase | H2O + NAD + 4-Aminobutanal => 2 H+ + NADH + GABA | cytosol | 1.2.1.3, 1.1.1.70 | NC_022997_1_1481145_1479736 or NC_022997_1_2173845_2172439 or NC_022997_1_2432371_2430950 or NC_022997_1_2652127_2653641 | -
rxn01903_c0: Phenethylamine:oxygen oxidoreductase (deaminating) | H2O + O2 + Phenethylamine => H2O2 + NH3 + alpha-Tolualdehyde | cytosol | 1.4.3.4, 1.4.3.9 | - | -
rxn02081_c0: 5-Hydroxytryptamine:oxygen oxidoreductase(deaminating)(flavin-containing) | H2O + O2 + Serotonin => H2O2 + NH3 + 5-Hydroxyindoleacetaldehyde | cytosol | 1.4.3.4, 1.4.3.9 | - | -
rxn03354_c0: 5-Hydroxyindoleacetaldehyde:NAD+ oxidoreductase | H2O + NAD + 5-Hydroxyindoleacetaldehyde <=> 2 H+ + NADH + 5-Hydroxyindoleacetate | cytosol | 1.2.1.3, 1.1.1.70 | NC_022997_1_1481145_1479736 or NC_022997_1_2173845_2172439 or NC_022997_1_2432371_2430950 or NC_022997_1_2652127_2653641 | -
rxn02087_c0: 4-[(1R)-1-Hydroxy-2-(methylamino)ethyl]-1,2-benzenediol:oxygen oxidoreductase(deaminating)(flavin-containing) | H2O + O2 + L-Adrenaline => H2O2 + Methanamine + 3,4-Dihydroxymandelaldehyde | cytosol | 1.4.3.4, 1.4.3.9 | - | -
rxn02106_c0: 2-Propyn-1-al:NAD+ oxidoreductase | H2O + NAD + 2-Propyn-1-al <=> 2 H+ + NADH + Propynoate | cytosol | 1.2.1.3, 1.1.1.70 | NC_022997_1_1481145_1479736 or NC_022997_1_2173845_2172439 or NC_022997_1_2432371_2430950 or NC_022997_1_2652127_2653641 | -
rxn02122_c0: D-Glucuronolactone:NAD+ oxidoreductase | 2 H2O + NAD + Glucurone => 3 H+ + NADH + D-Glucarate | cytosol | 1.2.1.3, 1.1.1.70 | NC_022997_1_1481145_1479736 or NC_022997_1_2173845_2172439 or NC_022997_1_2432371_2430950 or NC_022997_1_2652127_2653641 | -
rxn02350_c0: 4-Trimethylammoniobutanal:NAD+ 1-oxidoreductase | H2O + NAD + 4-Trimethylammoniobutanal <=> 2 H+ + NADH + gamma-butyrobetaine | cytosol | 1.2.1.3, 1.1.1.70 | NC_022997_1_1481139_1479727 or NC_022997_1_2173845_2172439 or NC_022997_1_2432371_2430950 or NC_022997_1_2652127_2653641 | -
rxn02729_c0: (S)-Methylmalonate semialdehyde:NAD+ oxidoreductase | H2O + NAD + 3-Oxo-2-methylpropanoate <=> 2 H+ + NADH + Methylmalonate | cytosol | 1.2.1.3, 1.1.1.70 | NC_022997_1_1481145_1479736 or NC_022997_1_2173845_2172439 or NC_022997_1_2432371_2430950 or NC_022997_1_2652127_2653641 | -
rxn02826_c0: N-Acetylputrescine:oxygen oxidoreductase(deaminating)(flavin-containing) | H2O + O2 + N-Acetylputrescine => H2O2 + NH3 + N4-Acetylaminobutanal | cytosol | 1.4.3.4, 1.4.3.9 | - | -
rxn03423_c0: N4-Acetylaminobutanal:NAD+ oxidoreductase | H2O + NAD + N4-Acetylaminobutanal <=> 2 H+ + NADH + 4-Acetamidobutanoate | cytosol | 1.2.1.3, 1.1.1.70 | NC_022997_1_1481145_1479736 or NC_022997_1_2173845_2172439 or NC_022997_1_2432371_2430950 or NC_022997_1_2652127_2653641 | -
rxn02853_c0: Imidazole acetaldehyde:NAD+ oxidoreductase | H2O + NAD + Imidazole acetaldehyde <=> 2 H+ + NADH + 4-Imidazoleacetate | cytosol | 1.2.1.3, 1.1.1.70 | NC_022997_1_1481145_1479736 or NC_022997_1_2173845_2172439 or NC_022997_1_2432371_2430950 or NC_022997_1_2652127_2653641 | -
rxn02993_c0: 4-(2-Aminoethyl)-1,2-benzenediol:oxygen oxidoreductase(deaminating)(flavin-containing) | H2O + O2 + Dopamine => H2O2 + NH3 + Protocatechuatealdehyde | cytosol | 1.4.3.4, 1.4.3.9 | - | -
rxn02364_c0: 3,4-Dihydroxyphenylacetaldehyde:NAD+ oxidoreductase | H2O + NAD + Protocatechuatealdehyde <=> 2 H+ + NADH + Homoprotocatechuate | cytosol | 1.2.1.3, 1.1.1.70 | NC_022997_1_1481139_1479727 or NC_022997_1_2173845_2172439 or NC_022997_1_2432371_2430950 or NC_022997_1_2652127_2653641 | -
rxn03106_c0: 3alpha,7alpha-Dihydroxy-5beta-cholestan-26-al:NAD+ oxidoreductase | H2O + NAD + 3alpha,7alpha-Dihydroxy-5beta-cholestan-26-al <=> 2 H+ + NADH + 3alpha,7alpha-Dihydroxy-5beta-cholestanate | cytosol | 1.2.1.3, 1.1.1.70 | NC_022997_1_1481145_1479736 or NC_022997_1_2173845_2172439 or NC_022997_1_2432371_2430950 or NC_022997_1_2652127_2653641 | -
rxn03195_c0: N-Methylhistamine:oxygen oxidoreductase (deaminating) (copper-containing) | H2O + O2 + 3-Methylhistamine => H2O2 + NH3 + Methylimidazoleacetaldehyde | cytosol | 1.4.3.4, 1.4.3.9 | - | -
rxn03342_c0: 3-Methoxytyramine:oxygen oxidoreductase (deaminating) (copper-containing) | H2O + O2 + 3-Methoxytyramine => H2O2 + NH3 + 3-Methoxy-4-hydroxyphenylacetaldehyde | cytosol | 1.4.3.4, 1.4.3.9 | - | -
rxn03345_c0: L-Normetanephrine:oxygen oxidoreductase (deaminating) (copper-containing) | H2O + O2 + L-Normetanephrine => H2O2 + NH3 + 3-Methoxy-4-hydroxyphenylglycolaldehyde | cytosol | 1.4.3.4, 1.4.3.9 | - | -
rxn03343_c0: 3-Methoxy-4-hydroxyphenylglycolaldehyde:NAD+ oxidoreductase | H2O + NAD + 3-Methoxy-4-hydroxyphenylglycolaldehyde <=> 2 H+ + NADH + Vanillylmandelic acid | cytosol | 1.2.1.3, 1.1.1.70 | NC_022997_1_1481145_1479736 or NC_022997_1_2173845_2172439 or NC_022997_1_2432371_2430950 or NC_022997_1_2652127_2653641 | -
rxn03346_c0: L-Metanephrine:oxygen oxidoreductase (deaminating) (flavin-containing) | H2O + O2 + L-Metanephrine => H2O2 + Methanamine + 3-Methoxy-4-hydroxyphenylglycolaldehyde | cytosol | 1.4.3.4, 1.4.3.9 | - | -
rxn03358_c0: 3-Hydroxykynurenamine:oxygen oxidoreductase(deaminating)(flavin-containing) | O2 + 3-Hydroxykynurenamine => H2O2 + NH3 + Quinoline-4,8-diol | cytosol | 1.4.3.4, 1.4.3.9 | - | -
rxn03359_c0: 5-Hydroxykynurenamine:oxygen oxidoreductase(deaminating)(flavin-containing) | O2 + 5-Hydroxykynurenamine => H2O2 + NH3 + Quinoline-4,6-diol | cytosol | 1.4.3.4, 1.4.3.9 | - | -
rxn03598_c0: Chloroacetaldehyde:NAD+ oxidoreductase | H2O + NAD + 2-Chloroethanal <=> 2 H+ + NADH + Chloroacetic acid | cytosol | 1.2.1.3, 1.1.1.70 | NC_022997_1_1481145_1479736 or NC_022997_1_2173845_2172439 or NC_022997_1_2432371_2430950 or NC_022997_1_2652127_2653641 | -
rxn04234_c0: Aldehyde:NAD+ oxidoreductase | H2O + NAD + Perillaldehyde <=> 2 H+ + NADH + Perillic acid | cytosol | 1.2.1.3, 1.1.1.70 | NC_022997_1_1481145_1479736 or NC_022997_1_2173845_2172439 or NC_022997_1_2432371_2430950 or NC_022997_1_2652127_2653641 | -
rxn09975_c0: 1-octanal dehydrogenase (NAD+) | H2O + NAD + octanal <=> 2 H+ + NADH + octanoate | cytosol | 1.2.1.3, 1.1.1.70 | NC_022997_1_1481145_1479736 or NC_022997_1_2173845_2172439 or NC_022997_1_2432371_2430950 or NC_022997_1_2652127_2653641 | -
rxn19124_c0: fatty aldehyde dehydrogenase | H2O + NAD + 1-Octanal <=> 2 H+ + NADH + octanoate | cytosol | 1.2.1.3, 1.1.1.70 | NC_022997_1_1481145_1479736 or NC_022997_1_2173845_2172439 or NC_022997_1_2432371_2430950 or NC_022997_1_2652127_2653641 | -
rxn11875_c0: didemethylcitalopram:oxygen oxidoreductase(deaminating)(flavin-containing) | H2O + O2 + Didemethylcitalopram => H2O2 + NH3 + Citalopram aldehyde | cytosol | 1.4.3.4, 1.4.3.9 | - | -
rxn12038_c0: Citalopram:oxygen oxidoreductase(deaminating)(flavin-containing) | H2O + O2 + Citalopram => H2O2 + Citalopram aldehyde + (CH3)2NH | cytosol | 1.4.3.4, 1.4.3.9 | - | -
rxn12039_c0: Demethylcitalopram:oxygen oxidoreductase(deaminating)(flavin-containing) | H2O + O2 + Demethylcitalopram => H2O2 + Methanamine + Citalopram aldehyde | cytosol | 1.4.3.4, 1.4.3.9 | - | -
rxn33160_c0: 3-Butyn-1-al:NAD+ oxidoreductase | H2O + NAD + 3-Butyn-1-al <=> 2 H+ + NADH + 3-Butynoate | cytosol | 1.2.1.3, 1.1.1.70 | NC_022997_1_1481145_1479736 or NC_022997_1_2173845_2172439 or NC_022997_1_2432371_2430950 or NC_022997_1_2652127_2653641 | -

Genes: NC_022997_1_1481187_1479733, NC_022997_1_2173854_2172439, NC_022997_1_2432371_2430950, NC_022997_1_2652127_2653641, NC_022997_1_1481145_1479736, NC_022997_1_2173845_2172439, NC_022997_1_1481139_1479727